Eubacterium_biforme (ChildrenGutMicrobialGEMs): Nicotinate and nicotinamide metabolism
Organism: an organism that the file does not name
13 reactions.

- O2 + L-Aspartate => H+ + Iminoaspartate + H2O2 in the cytosol. L-aspartate oxidase (EC 1.4.3.16), no gene assigned.
- Iminoaspartate + Glycerone-phosphate => H+ + 2 H2O + Phosphate + Quinolinate in the cytosol. quinolinate synthase (EC 2.5.1.72), no gene assigned.
- 2 H+ + Quinolinate + PRPP => PPi + CO2 + Nicotinate ribonucleotide in the cytosol. Nicotinate-nucleotide:pyrophosphate phosphoribosyltransferase (EC 2.4.2.19), no gene assigned.
- ATP + Nicotinate ribonucleotide <=> PPi + Deamido-NAD in the cytosol. ATP:nicotinamide-nucleotide adenylyltransferase (EC 2.7.7.1), no gene assigned.
- ATP + NH3 + Deamido-NAD => PPi + NAD + AMP in the cytosol. Deamino-NAD+:ammonia ligase (AMP-forming) (EC 6.3.1.5), no gene assigned.
- ATP + H2O + L-Glutamine + Deamido-NAD => PPi + NAD + L-Glutamate + AMP in the cytosol. Deamido-NAD+:L-glutamine amido-ligase (AMP-forming) (EC 6.3.5.1), no gene assigned.
- H2O + Nicotinate ribonucleotide => H+ + Phosphate + Nicotinate D-ribonucleoside in the cytosol. Nicotinate D-ribonucleotide phosphohydrolase (EC 3.1.3.5), no gene assigned.
- Phosphate + Nicotinate D-ribonucleoside <=> Ribose 1-phosphate + Niacin in the cytosol. Nicotinate D-ribonucleoside:orthophosphate ribosyltransferase (EC 2.4.2.1), no gene assigned.
- PPi + Nicotinate ribonucleotide <=> H+ + PRPP + Niacin in the cytosol. Nicotinate D-ribonucleotide:pyrophosphate phosphoribosyltransferase (EC 2.4.2.11), no gene assigned.
- Phosphate + N-Ribosylnicotinamide <=> Ribose 1-phosphate + Nicotinamide in the cytosol. N-Ribosylnicotinamide:orthophosphate ribosyltransferase (EC 2.4.2.1), no gene assigned.
- H2O + Nicotinamide => NH3 + Niacin in the cytosol. Nicotinamide amidohydrolase (EC 3.5.1.19), no gene assigned.
- H2O + Nicotinamide ribonucleotide => H+ + Phosphate + N-Ribosylnicotinamide in the cytosol. Nicotinamide ribonucleotide phosphohydrolase (EC 3.1.3.5), no gene assigned.
- ATP + NAD <=> ADP + NADP in the cytosol. ATP:NAD+ 2'-phosphotransferase (EC 2.7.1.23), no gene assigned.